SRR9275259.asm1 (Gibbons-Lab/2021_microbiome_course_data): genome-scale metabolic model of an organism or community that the file does not name
File SRR9275259.asm1.xml.gz in the GitHub repository Gibbons-Lab/2021_microbiome_course_data.
Description: This model was built with CarveMe version 1.5.1

The model has 2112 reactions, 1350 metabolites and 543 genes. Metabolites by compartment: cytosol 882, extracellular space 242, periplasm 226.
The model file names no subsystems; reactions are grouped by the subsystem or pathway that their identifiers have in BiGG, VMH, KEGG or MetaCyc, so a group may be only a fragment of its pathway.

Subsystems (reactions, genes):
- Exchange and demand reactions: 241, 0
- Transport, Inner Membrane: 180, 81
- Transport: 161, 103
- Cofactor and Prosthetic Group Biosynthesis: 102, 75
- Nucleotide Salvage Pathway: 97, 40
- Alternate Carbon Metabolism: 93, 65
- Glycerophospholipid metabolism: 88, 10
- Transport, Outer Membrane Porin: 81, 0
- Cell Envelope Biosynthesis: 48, 24
- Reactions with no subsystem: 48, 29
- PHAs Metabolism: 48, 1
- Inorganic Ion Transport and Metabolism: 46, 40
- Transport, extracellular: 41, 25
- Amino Acid Metabolism: 40, 24
- Arginine and proline metabolism: 35, 22
- Purine and Pyrimidine Biosynthesis: 28, 32
- Glycolysis / Gluconeogenesis: 27, 34
- Methionine Metabolism: 27, 17
- Murein Recycling: 26, 11
- Valine, leucine, and isoleucine metabolism: 21, 17
- Cofactor and Prosthetic Group Metabolism: 21, 18
- Tyrosine, Tryptophan, and Phenylalanine Metabolism: 21, 25
- Fatty Acid Metabolism: 21, 11
- Amino acids and related molecules: 19, 12
- Transport, Outer Membrane: 16, 0
- Histidine metabolism: 16, 13
- Threonine and Lysine Metabolism: 15, 20
- Carbohydrates and related molecules: 14, 6
- Pentose phosphate pathway: 14, 13
- Cysteine Metabolism: 13, 12
- Butanoate metabolism: 13, 9
- Citric Acid Cycle: 13, 17
- Nucleotide Metabolism: 13, 13
- Folate Metabolism: 13, 13
- Starch and sucrose metabolism: 12, 8
- Pyruvate metabolism: 12, 16
- ATP-driven transport: 12, 13
- Purine metabolism: 11, 9
- Glycine and Serine Metabolism: 11, 13
- Oxidative Phosphorylation: 11, 20
- Nucleotides and nucleic acids: 10, 4
- Glycine, serine and threonine metabolism: 9, 10
- Lipid Metabolism: 9, 6
- Murein Biosynthesis: 9, 5
- Alanine and Aspartate Metabolism: 8, 15
- Alternate Carbon and Nitrogen source, Amines and Polyamines Metabolism: 8, 1
- Iron uptake and metabolism: 8, 2
- Polyprenyl Metabolism: 8, 3
- Xenobiotic tolerance: 8, 1
- Metabolite Repair: 8, 2
- Fatty acid activation: 7, 7
- Glutamate metabolism: 7, 13
- Transport of unknown mechanism: 6, 0
- Nitrogen metabolism: 6, 4
- Pyrimidine metabolism: 6, 4
- Valine, leucine and isoleucine degradation: 6, 6
- Transport, ABC system: 5, 8
- Carbohydrate Metabolism: 5, 3
- Fructose and mannose metabolism: 5, 4
- Lysine biosynthesis: 5, 2
- Membrane Lipid Metabolism: 5, 3
- Thiamine metabolism: 5, 3
- Redox Metabolism: 5, 4
- Methylglyoxal Metabolism: 5, 7
- PEP-dependent transporter: 5, 6
- Folate biosynthesis: 5, 3
- Secondary transporters: 5, 4
- Central Metabolism: 4, 5
- Energy Production and Conversion: 4, 3
- Aromatic Compound degradation: 4, 1
- Glyoxylate and dicarboxylate metabolism: 4, 4
- NAD Metabolism: 4, 3
- Sterol Biosynthesis: 4, 1
- Fatty acid synthesis: 4, 1
- Terpenoid backbone biosynthesis: 4, 2
- Vitamins and Cofactor Biosynthesis: 4, 1
- Anaplerotic Reactions: 4, 5
- Glycolysis: 3, 1
- Other Amino Acid Metabolism: 3, 3
- Lysine metabolism: 3, 3
- Amino acid metabolism: Valine, Leucine and Isoleucine biosynthesis: 3, 5
- Fatty Acid Degradation: 3, 7
- Purine metabolism (De novo): 3, 4
- Nicotinate and nicotinamide metabolism: 3, 2
- Transport, solvent extrusion: 3, 1
- Glyoxylate Metabolism: 3, 2
- Phosphate and sulfur: 3, 0
- Galactose metabolism: 3, 2
- Cell Wall/Membrane/Envelope Metabolism: 3, 2
- Ubiquinone and other terpenoid-quinone biosynthesis: 2, 0
- Alanine, aspartate and glutamate metabolism: 2, 2
- Pentose and glucuronate interconversions: 2, 4
- Riboflavin metabolism: 2, 2
- Selenoamino acid metabolism: 2, 1
- Nucleotides: 2, 2
- Glycerolipid metabolism: 2, 5
- Tryptophan metabolism: 2, 5
- Lysine degradation: 2, 0
- Membrane bioenergetics: 2, 1
- One carbon pool by folate: 2, 1
- Lipids: 2, 1
- Mannan Metabolism: 2, 0
- Inositol phosphate metabolism: 2, 1
- Propanoate metabolism: 2, 2
- Sulfur metabolism: 2, 0
- Channel-type facilitator: 2, 2
- Biomass and maintenance functions: 2, 1
- TCA cycle: 2, 4
- Phosphonate and phosphate metabolism: 2, 1
- Inorganic polyphosphates metabolism: 2, 1
- 1 2 Propanediol Catabolism: 1, 0
- Pantothenate and CoA biosynthesis: 1, 0
- Urea cycle and metabolism of amino groups: 1, 1
- Aromatic Acid Breakdown: 1, 1
- Cofactor and Prosthetic Group Biosynthesis, Thiamine Metabolism: 1, 0
- PHB byosynthesis: 1, 1
- Aminosugars metabolism: 1, 1
- Alternate Carbon, Butanediol Metabolism: 1, 2
- Pyruvate Met: 1, 1
- aminophosphonate metabolism: 1, 0
- Coenzymes and prosthetic groups: 1, 1
- Amino acid metabolism: Cysteine and Methionine metabolism: 1, 2
- IMP Biosynthesis: 1, 2
- Phenylalanine, tyrosine and tryptophan biosynthesis: 1, 3
- Cofactor and Prosthetic Group Biosynthesis, Pantothenate and CoA Biosynthesis: 1, 1
- Carbon metabolism: 1, 0
- Heavy Metal Tolerance: 1, 1
- Alternate Carbon, Ascorbate and Aldarate Metabolism: 1, 1
- Alternate Carbon and Nitrogen source, D Amino acids Metabolism: 1, 0
- Pyrimidine catabolism: 1, 1
- Methionine Salvage: 1, 0
- Cholesterol metabolism: 1, 2
- Glutathione metabolism: 1, 1
- Hydrogen production: 1, 0
- Teichoic acid biosynthesis: 1, 1
- Sulfite metabolism: 1, 0
- Citrate cycle (TCA cycle): 1, 1
- Stickland Reaction: 1, 1
- Fatty acid elongation: 1, 1
- L-alpha-aminoadipic acid (L-AAA) biosynthesis: 1, 0
- Membrane Metabolism: 1, 0
- Other: 1, 0
- NO3 transport: 1, 0
- Nitrite metabolism: 1, 1
- ORN transport: 1, 1
- Gluconeogenesis: 1, 3
- Phenylalanine metabolism: 1, 0
- Pyruvate metabolism/TCA Reactions: 1, 1
- Calvin cycle/Pentose phosphate pathway: 1, 1
- Translation: 1, 2
- Vitamin B6 metabolism: 1, 1
- Raffinose Metabolism: 1, 1
- siderophore biosynthesis: 1, 1
- Oxidoreduction of electron transfer metabolites: 1, 1
- Thiamin Biosynthesis: 1, 1
- Aminosugar metabolism: 1, 1
- Peptidoglycan Metabolism: 1, 1

Biomass reaction Biomass reaction: 0.000223 10-Formyltetrahydrofolate + 0.513689 L-Alanine + 0.000223 S-Adenosyl-L-methionine + 0.295792 L-Arginine + 0.241055 L-Asparagine + 0.241055 L-Aspartate + 54.1248 ATP + 0.005205 Calcium + 0.005205 Chloride + 0.000576 Coenzyme A + 0.0001 Co2+ + 0.133508 CTP + 0.000709 Copper + 0.09158 L-Cysteine + 0.026166 DATP + 0.027017 DCTP + 0.027017 DGTP + 0.026166 DTTP + 0.000223 Flavin adenine dinucleotide oxidized + 0.006715 Fe2+ + 0.007808 Iron (Fe3+) + 0.26316 L-Glutamine + 0.26316 L-Glutamate + 0.612638 Glycine + 0.215096 GTP + 48.6015 H2O + 0.094738 L-Histidine + 0.290529 L-Isoleucine + 0.195193 Potassium + 0.450531 L-Leucine + 0.343161 L-Lysine + 0.153686 L-Methionine + 0.008675 Magnesium + 0.000223 5,10-Methylenetetrahydrofolate + 0.000691 Manganese + 0.0001 Menaquinol 8 + 0.001831 Nicotinamide adenine dinucleotide + 0.000447 Nicotinamide adenine dinucleotide phosphate + 0.185265 L-Phenylalanine + 0.221055 L-Proline + 0.000223 Pyridoxal 5'-phosphate + 0.000223 Riboflavin C17H20N4O6 + 0.215792 L-Serine + 0.004338 Sulfate + 0.000223 5,6,7,8-Tetrahydrofolate + 0.000223 Thiamine diphosphate + 0.253687 L-Threonine + 0.056843 L-Tryptophan + 0.137896 L-Tyrosine + 0.1 Undecaprenyl-diphospho-N-acetylmuramoyl-(N-acetylglucosamine)-L-ala-D-glu-meso-2,6-diaminopimeloyl-D-ala-D-ala + 0.144104 UTP + 0.423162 L-Valine + 0.000341 Zinc => 53.95 ADP + 53.95 H+ + 53.9457 Phosphate + 0.773903 Diphosphate